Pentose and glucuronate interconversions in Staphylococcus aureus subsp. aureus NCTC 8325
Subsystem of KBase model GCF_000013425.1, a genome-scale metabolic model of Staphylococcus aureus subsp. aureus NCTC 8325. It holds 5 reactions and 6 genes.
The model file names no subsystems; reactions are grouped by the subsystem or pathway that their identifiers have in BiGG, VMH, KEGG or MetaCyc, so a group may be only a fragment of its pathway.

- NAD + Xylitol ⇌ NADH + H+ + D-Lyxulose in the cytosol. Xylitol:NAD+ 2-oxidoreductase (D-xylulose-forming) (EC 1.1.1.9), encoded by SAOUHSC_00226 and SAOUHSC_00221. KEGG R01896.
- ATP + D-Ribulose ⇌ ADP + H+ + D-Ribulose5-phosphate in the cytosol. ATP:D-ribulose 5-phosphotransferase (EC 2.7.1.16, 2.7.1.47), encoded by SAOUHSC_00534. KEGG R01526.
- UTP + Glucose-1-phosphate ⇌ PPi + UDP-glucose in the cytosol. UTP:alpha-D-glucose-1-phosphate uridylyltransferase (EC 2.7.7.9), encoded by SAOUHSC_02801. KEGG R00289.
- ATP + L-Ribulose ⇌ ADP + H+ + L-ribulose-5-phosphate in the cytosol. ATP:L-ribulose 5-phosphotransferase (EC 2.7.1.16), encoded by SAOUHSC_00534. KEGG R02439.
- NADP + L-Lyxitol ⇌ NADPH + H+ + L-Arabinose in the cytosol. L-Arabitol:NADP+ 1-oxidoreductase (EC 1.1.1.21), encoded by SAOUHSC_01907 and SAOUHSC_00712. KEGG R01759.